Path2Models BMID000000140313: Geraniol degradation
Organism: Streptomyces bingchenggensis (strain BCW-1)
3 reactions and 6 genes.
The model assigns no subsystems; reactions are grouped by the KEGG pathway of their KEGG reaction, so a group may be only a fragment of its pathway. Arrows are two-way because the pipeline did not curate directions.

1. 3-hydroxy-5-methylhex-4-enoyl-CoA:NAD+ oxidoreductase, EC 1.1.1.35
   H(+) + NADH(2-) + 5-methyl-3-oxo-4-hexenoyl-CoA <-> 3-hydroxy-5-methylhex-4-enoyl-CoA + NAD(+)  (intracellular)
   Genes: SBI_02642

2. 3-hydroxy-5-methylhex-4-enoyl-CoA hydro-lyase, EC 4.2.1.-, 4.2.1.17
   H2O + (2E)-5-methylhexa-2,4-dienoyl-CoA <-> 3-hydroxy-5-methylhex-4-enoyl-CoA  (intracellular)
   Genes: SBI_01088 or SBI_01673 or SBI_01731 or SBI_02642 or SBI_04870

3. 3-hydroxy-3-(4-methylpent-3-en-1-yl)glutaryl-CoA acetate-lyase (7-methyl-3-oxooct-6-enoyl-CoA-forming), EC 4.1.3.26, 4.1.3.4
   4 H(+) + acetate + 7-methyl-3-oxooct-6-enoyl-CoA OK <-> 4 H(+) + 3-hydroxy-3-(4-methylpent-3-en-1-yl)glutaryl-CoA(5-)  (intracellular)
   Genes: SBI_06920

Genes: SBI_02642, SBI_01088, SBI_01673, SBI_01731, SBI_04870, SBI_06920